# Metabolic pathways - Anas acuta (northern pintail) (part 7 of 11)
KEGG pathway aacu01100
Organism: Anas acuta (northern pintail) (Eukaryotes > Animals > Birds > Anseriformes)
Genes are placed on KEGG's reference pathway by orthology. The organism may not use every step.
Only part of this genome's gene assignments is listed here.

Further reactions
Pyruvate <=> Acetyl-CoA. Pyruvate + CoA + NAD+ <=> Acetyl-CoA + CO2 + NADH + H+ (R00209, EC 1.2.1.104). Catalysed by pyruvate dehydrogenase E1 component subunit alpha: PDHA1 (137857552); pyruvate dehydrogenase E1 component subunit beta: PDHB (137862477); dihydrolipoyl dehydrogenase: DLD; pyruvate dehydrogenase E2 component (dihydrolipoyllysine-residue acetyltransferase): DLAT (137843745).
Pyruvate <=> (S)-Lactate. (S)-Lactate + NAD+ <=> Pyruvate + NADH + H+ (R00703, EC 1.1.1.27). Catalysed by L-lactate dehydrogenase: LDHB (137842035), 137857262.
Pyruvate <=> L-Cysteine. L-Cysteine + H2O <=> Hydrogen sulfide + Pyruvate + Ammonia (R00782, EC 4.4.1.13). Catalysed by kynurenine---oxoglutarate transaminase / cysteine-S-conjugate beta-lyase / glutamine---phenylpyruvate transaminase: KYAT1, KYAT3.
L-Cystine <=> Thiocysteine. L-Cystine + H2O <=> Pyruvate + Ammonia + Thiocysteine (R02408, EC 4.4.1.13). Catalysed by kynurenine---oxoglutarate transaminase / cysteine-S-conjugate beta-lyase / glutamine---phenylpyruvate transaminase: KYAT1, KYAT3.
L-Cysteate <=> 3-Sulfopyruvate. L-Cysteate + 2-Oxoglutarate <=> 3-Sulfopyruvate + L-Glutamate (R02433, EC 2.6.1.1). Catalysed by aspartate aminotransferase, cytoplasmic: GOT1; aspartate aminotransferase, mitochondrial: GOT2.
Pyruvate <=> Mercaptopyruvate. Mercaptopyruvate + Thioredoxin <=> Hydrogen sulfide + Pyruvate + Thioredoxin disulfide (R03105, EC 2.8.1.2). Catalysed by thiosulfate/3-mercaptopyruvate sulfurtransferase: MPST (137847192), TST (137847214).
Mercaptopyruvate <=> L-Cysteine. L-Cysteine + 2-Oxoglutarate <=> Mercaptopyruvate + L-Glutamate (R00895, EC 2.6.1.3). Catalysed by cysteine transaminase: CISD1 (137859797).
3-Sulfinylpyruvate <=> 3-Sulfino-L-alanine. 3-Sulfino-L-alanine + 2-Oxoglutarate <=> 3-Sulfinylpyruvate + L-Glutamate (R02619, EC 2.6.1.1). Catalysed by aspartate aminotransferase, cytoplasmic: GOT1; aspartate aminotransferase, mitochondrial: GOT2.
3-Sulfino-L-alanine <=> L-Cysteine. L-Cysteine + Oxygen <=> 3-Sulfino-L-alanine (R00893, EC 1.13.11.20). Catalysed by cysteine dioxygenase: CDO1 (137847626).
L-Cysteine + [Enzyme]-cysteine <=> [Enzyme]-S-sulfanylcysteine. [Enzyme]-cysteine + L-Cysteine <=> [Enzyme]-S-sulfanylcysteine + L-Alanine (R07460, EC 2.8.1.7). Catalysed by cysteine desulfurase: NFS1 (137865608).
3-Sulfino-L-alanine <=> Hypotaurine. 3-Sulfino-L-alanine <=> Hypotaurine + CO2 (R02466, EC 4.1.1.15). Catalysed by glutamate decarboxylase: GAD2, GAD1.
Taurine <=> L-Cysteate. L-Cysteate <=> Taurine + CO2 (R01682, EC 4.1.1.15). Catalysed by glutamate decarboxylase: GAD2, GAD1.
Mercaptopyruvate <=> L-Cysteine. L-Cysteine + 2-Oxoglutarate <=> Mercaptopyruvate + Glutamate (R00896, EC 2.6.1.1). Catalysed by aspartate aminotransferase, cytoplasmic: GOT1; aspartate aminotransferase, mitochondrial: GOT2.
Phosphoenolpyruvate <=> Pyruvate. Nucleoside triphosphate + Pyruvate <=> NDP + Phosphoenolpyruvate (R02320, EC 2.7.1.40). Catalysed by pyruvate kinase: PKM.
Oxaloacetate <=> L-Aspartate. L-Aspartate + H2O + Oxygen <=> Oxaloacetate + Ammonia + Hydrogen peroxide (R00357, EC 1.4.3.2). Catalysed by L-amino-acid oxidase: IL4I1.
2-Oxoglutarate <=> Succinyl-CoA. 2-Oxoglutarate + CoA + NAD+ <=> Succinyl-CoA + CO2 + NADH + H+ (R08549, EC 1.2.1.105). Catalysed by 2-oxoglutarate dehydrogenase E1 component: OGDH, OGDHL; dihydrolipoyl dehydrogenase: DLD; 2-oxoglutarate dehydrogenase E2 component (dihydrolipoamide succinyltransferase): DLST.
D-Glutamate <=> D-Glutamine. D-Glutamine + H2O <=> D-Glutamate + Ammonia (R01579, EC 3.5.1.2). Catalysed by glutaminase: GLS.
D-Glutamate <=> 5-Oxo-D-proline. D-Glutamate <=> 5-Oxo-D-proline + H2O (R01583, EC 4.2.1.48). Catalysed by D-glutamate cyclase: DGLUCY (137856981).
trans,trans-Farnesyl diphosphate <=> Squalene. 2 trans,trans-Farnesyl diphosphate + NADPH + H+ <=> Squalene + 2 Diphosphate + NADP+ (R06223, EC 2.5.1.21). Catalysed by farnesyl-diphosphate farnesyltransferase: FDFT1.
Desmosterol <=> Cholesterol. Cholesterol + NADP+ <=> Desmosterol + H+ + NADPH (R01457, EC 1.3.1.72). Catalysed by Delta24-sterol reductase: DHCR24.
7-Dehydrodesmosterol <=> 7-Dehydrocholesterol. 7-Dehydrodesmosterol + NADPH + H+ <=> 7-Dehydrocholesterol + NADP+ (R07507, EC 1.3.1.72). Catalysed by Delta24-sterol reductase: DHCR24.
Lathosterol <=> 5alpha-Cholesta-7,24-dien-3beta-ol. Lathosterol + NADP+ <=> 5alpha-Cholesta-7,24-dien-3beta-ol + NADPH + H+ (R05703, EC 1.3.1.72). Catalysed by Delta24-sterol reductase: DHCR24.
2-Methylpropanoyl-CoA <=> 2-Methylprop-2-enoyl-CoA. 2-Methylpropanoyl-CoA + Acceptor <=> 2-Methylprop-2-enoyl-CoA + Reduced acceptor (R02661, EC 1.3.8.1, 1.3.8.5, 1.3.8.7). Catalysed by butyryl-CoA dehydrogenase: ACADS; acyl-CoA dehydrogenase: ACADM; short-chain 2-methylacyl-CoA dehydrogenase: ACADSB.
2-Methylprop-2-enoyl-CoA <=> (S)-3-Hydroxyisobutyryl-CoA. 2-Methylprop-2-enoyl-CoA + H2O <=> (S)-3-Hydroxyisobutyryl-CoA (R04224, EC 4.2.1.17). Catalysed by enoyl-CoA hydratase: ECHS1; enoyl-CoA hydratase / 3-hydroxyacyl-CoA dehydrogenase / 3,2-trans-enoyl-CoA isomerase: EHHADH; enoyl-CoA hydratase / long-chain 3-hydroxyacyl-CoA dehydrogenase: HADHA.
(S)-3-Hydroxyisobutyryl-CoA <=> (S)-3-Hydroxyisobutyrate. (S)-3-Hydroxyisobutyryl-CoA + H2O <=> CoA + (S)-3-Hydroxyisobutyrate (R05064, EC 3.1.2.4). Catalysed by 3-hydroxyisobutyryl-CoA hydrolase: HIBCH.
(S)-3-Hydroxyisobutyrate <=> (S)-Methylmalonate semialdehyde. (S)-3-Hydroxyisobutyrate + NAD+ <=> (S)-Methylmalonate semialdehyde + NADH + H+ (R05066, EC 1.1.1.31). Catalysed by 3-hydroxyisobutyrate dehydrogenase: HIBADH (137852491).
(S)-Methylmalonate semialdehyde <=> Propanoyl-CoA. (S)-Methylmalonate semialdehyde + CoA + NAD+ <=> Propanoyl-CoA + CO2 + NADH + H+ (R00935, EC 1.2.1.27). Catalysed by malonate-semialdehyde dehydrogenase (acetylating) / methylmalonate-semialdehyde dehydrogenase: ALDH6A1.
(S)-Methylmalonate semialdehyde <=> Methylmalonate. (S)-Methylmalonate semialdehyde + NAD+ + H2O <=> Methylmalonate + NADH + H+ (R03869, EC 1.2.1.3). Catalysed by aldehyde dehydrogenase family 9 member A1: ALDH9A1; aldehyde dehydrogenase family 7 member A1: ALDH7A1.
(S)-Methylmalonate semialdehyde <=> Methylmalonate. Methylmalonate + Hydrogen peroxide <=> (S)-Methylmalonate semialdehyde + Oxygen + H2O (R03871, EC 1.2.3.1). Catalysed by aldehyde oxidase: AOX1.
(S)-Methylmalonate semialdehyde <=> L-3-Aminoisobutanoate. L-3-Aminoisobutanoate + 2-Oxoglutarate <=> (S)-Methylmalonate semialdehyde + L-Glutamate (R04188, EC 2.6.1.22). Catalysed by 4-aminobutyrate aminotransferase / (S)-3-amino-2-methylpropionate transaminase: ABAT.
2-Methylpropanoyl-CoA <=> [Dihydrolipoyllysine-residue (2-methylpropanoyl)transferase] S-(2-methylpropanoyl)dihydrolipoyllysine. 2-Methylpropanoyl-CoA + Enzyme N6-(dihydrolipoyl)lysine <=> CoA + [Dihydrolipoyllysine-residue (2-methylpropanoyl)transferase] S-(2-methylpropanoyl)dihydrolipoyllysine (R02662, EC 2.3.1.168). Catalysed by 2-oxoisovalerate dehydrogenase E2 component (dihydrolipoyl transacylase): DBT.
(9Z,12Z,15Z)-Octadecatrienoic acid <=> Phosphatidylcholine. Phosphatidylcholine + H2O <=> 1-Acyl-sn-glycero-3-phosphocholine + (9Z,12Z,15Z)-Octadecatrienoic acid (R07859, EC 3.1.1.4). Catalysed by secretory phospholipase A2: PLA2G3 (137841256), PLA2G1B (137841308), PROCA1 (137842153), 137843337, 137843338, 137843339, PLA2G12A (137856509), PLA2G12B (137859795), 137863709, PLA2G10 (137865140); phospholipase B1, membrane-associated: PLB1 (137853832); cytosolic phospholipase A2: 137844259, 137857444, 137857448, 137857457; calcium-independent phospholipase A2: PLA2G6 (137847698).
Phosphatidylcholine <=> Phosphatidate. Phosphatidylcholine + H2O <=> Phosphatidate + Choline (R01310, EC 3.1.4.4). Catalysed by phospholipase D1/2: PLD1 (137861492); phospholipase D3/4: PLD4 (137856812).
Phosphatidylcholine <=> Phosphatidylserine. Phosphatidylcholine + L-Serine <=> Phosphatidylserine + Choline (R07377). Catalysed by phosphatidylserine synthase 1: PTDSS1 (137851318).
Phenylpyruvate <=> 2-Hydroxy-3-phenylpropenoate (R01378, EC 5.3.2.1). Catalysed by phenylpyruvate tautomerase: MIF (137841234), 137841235.
L-Phenylalanine <=> Phenylpyruvate. L-Phenylalanine + H2O + Oxygen <=> Phenylpyruvate + Ammonia + Hydrogen peroxide (R00689, EC 1.4.3.2). Catalysed by L-amino-acid oxidase: IL4I1.
3-Fumarylpyruvate <=> Fumarate + Pyruvate. 3-Fumarylpyruvate + H2O <=> Fumarate + Pyruvate (R01085, EC 3.7.1.5). Catalysed by acylpyruvate hydrolase: FAHD1 (137865107).
Gentisate aldehyde <=> 2,5-Dihydroxybenzoate. 2,5-Dihydroxybenzoate + Hydrogen peroxide <=> Gentisate aldehyde + Oxygen + H2O (R02657, EC 1.2.3.1). Catalysed by aldehyde oxidase: AOX1.
L-Phenylalanine <=> Phenethylamine. L-Phenylalanine <=> Phenethylamine + CO2 (R00699, EC 4.1.1.28). Catalysed by aromatic-L-amino-acid/L-tryptophan decarboxylase: DDC.
L-Phenylalanine <=> L-Tyrosine. Tetrahydrobiopterin + L-Phenylalanine + Oxygen <=> Dihydrobiopterin + L-Tyrosine + H2O (R01795, EC 1.14.16.1). Catalysed by phenylalanine-4-hydroxylase: PAH (137846243).
L-Tyrosine + 3,4-Dihydroxy-L-phenylalanine <=> Dopaquinone. 3,4-Dihydroxy-L-phenylalanine + L-Tyrosine + Oxygen <=> Dopaquinone + 3,4-Dihydroxy-L-phenylalanine + H2O (R02078, EC 1.14.18.1). Catalysed by tyrosinase: TYR.
3-(4-Hydroxyphenyl)pyruvate <=> 2-Hydroxy-3-(4-hydroxyphenyl)propenoate (R03342, EC 5.3.2.1). Catalysed by phenylpyruvate tautomerase: MIF, 137841235.
Mandelonitrile <=> Prunasin. Prunasin + H2O <=> Mandelonitrile + D-Glucose (R02558, EC 3.2.1.21). Catalysed by beta-glucosidase: 137842964.
Prunasin <=> Amygdalin. Prunasin + D-Glucose <=> Amygdalin + H2O (R02985, EC 3.2.1.21). Catalysed by beta-glucosidase: 137842964.
Quercetin <=> Isoquercitrin. Isoquercitrin + H2O <=> Quercetin + beta-D-Glucose (R13065, EC 3.2.1.21). Catalysed by beta-glucosidase: 137842964.
4-Coumaryl alcohol <=> p-Hydroxyphenyl lignin (R04007, EC 1.11.1.7). Catalysed by peroxiredoxin 6: PRDX6 (137860266).
Coniferyl alcohol <=> Guaiacyl lignin (R02596, EC 1.11.1.7). Catalysed by peroxiredoxin 6: PRDX6.
Sinapyl alcohol <=> Syringyl lignin (R03919, EC 1.11.1.7). Catalysed by peroxiredoxin 6: PRDX6.
cis-Aconitate <=> Itaconate. cis-Aconitate <=> Itaconate + CO2 (R02243, EC 4.1.1.6). Catalysed by aconitate decarboxylase: ACOD1 (137853757), 137863761.
3-Phospho-D-glyceroyl phosphate <=> 2,3-Bisphospho-D-glycerate (R01662, EC 5.4.2.4). Catalysed by bisphosphoglycerate/phosphoglycerate mutase: BPGM.
2,3-Bisphospho-D-glycerate <=> 3-Phospho-D-glycerate. 2,3-Bisphospho-D-glycerate + Protein histidine <=> 3-Phospho-D-glycerate + Protein N(tau)-phospho-L-histidine (R01516, EC 5.4.2.11). Catalysed by bisphosphoglycerate/phosphoglycerate mutase: BPGM.
2,3-Bisphospho-D-glycerate <=> 2-Phospho-D-glycerate. 2,3-Bisphospho-D-glycerate + H2O <=> 2-Phospho-D-glycerate + Orthophosphate (R09532, EC 3.1.3.80). Catalysed by multiple inositol-polyphosphate phosphatase / 2,3-bisphosphoglycerate 3-phosphatase: MINPP1 (137859158).
D-Ribulose 5-phosphate <=> D-Ribulose. ATP + D-Ribulose <=> ADP + D-Ribulose 5-phosphate (R01526, EC 2.7.1.47). Catalysed by D-ribulokinase: FGGY (137860569).
GTP <=> GMP. GTP + H2O <=> GMP + Diphosphate (R00426, EC 3.6.1.9). Catalysed by ectonucleotide pyrophosphatase/phosphodiesterase family member 1/3: ENPP1, ENPP3.
GMP <=> GDP. GDP + H2O <=> GMP + Orthophosphate (R00328, EC 3.6.1.5, 3.6.1.6). Catalysed by apyrase: ENTPD8, 137842769, 137842770, ENTPD3, ENTPD1; ectonucleoside triphosphate diphosphohydrolase 5/6: ENTPD6 (137853406), ENTPD5 (137857128); soluble calcium-activated nucleotidase 1: CANT1 (137841624); ectonucleoside triphosphate diphosphohydrolase 4: ENTPD4 (137845239).
GDP <=> GTP. GTP + H2O <=> GDP + Orthophosphate (R00335, EC 3.6.1.5). Catalysed by apyrase: ENTPD8, 137842769, 137842770, ENTPD3, ENTPD1.
Guanosine 3'-diphosphate 5'-triphosphate <=> Guanosine 3',5'-bis(diphosphate). Guanosine 3'-diphosphate 5'-triphosphate + H2O <=> Guanosine 3',5'-bis(diphosphate) + Orthophosphate (R03409, EC 3.6.1.11). Catalysed by exopolyphosphatase: PRUNE1 (137845536).
GDP <=> GTP. GTP + Pyruvate <=> GDP + Phosphoenolpyruvate (R00430, EC 2.7.1.40). Catalysed by pyruvate kinase: PKM.
GTP <=> 3',5'-Cyclic GMP. GTP <=> 3',5'-Cyclic GMP + Diphosphate (R00434, EC 4.6.1.1, 4.6.1.2). Catalysed by adenylate cyclase 1: ADCY1 (137852757); adenylate cyclase 2: ADCY2 (137850730); adenylate cyclase 3: ADCY3 (137854959); adenylate cyclase 5: ADCY5 (137858982); adenylate cyclase 6: ADCY6 (137846026); adenylate cyclase 7: ADCY7 (137861957); adenylate cyclase 8: ADCY8 (137851492); adenylate cyclase 9: ADCY9 (137865061); guanylate cyclase soluble subunit alpha: GUCY1A2 (137850212), GUCY1A1 (137856095); guanylate cyclase soluble subunit beta: GUCY1B1 (137856096), 137861085; heat-stable enterotoxin receptor: GUCY2C (137849411); guanylate cyclase 2D/E: 137848915; atrial natriuretic peptide receptor 1: NPR1 (137845747); atrial natriuretic peptide receptor 2: NPR2 (137848008), 137848448.
3',5'-Cyclic GMP <=> GMP. 3',5'-Cyclic GMP + H2O <=> GMP (R01234, EC 3.1.4.17, 3.1.4.35). Catalysed by cGMP-inhibited 3',5'-cyclic phosphodiesterase B: PDE3B (137857954); dual 3',5'-cyclic-AMP and -GMP phosphodiesterase 11: PDE11A (137858301); calcium/calmodulin-dependent 3',5'-cyclic nucleotide phosphodiesterase: PDE1B (137845888), PDE1C (137852821), PDE1A (137858339); rod cGMP-specific 3',5'-cyclic phosphodiesterase subunit beta: PDE6B (137848239); cone cGMP-specific 3',5'-cyclic phosphodiesterase subunit alpha': PDE6C (137859230); retinal rod rhodopsin-sensitive cGMP 3',5'-cyclic phosphodiesterase subunit delta: PDE6D (137861336); retinal rod rhodopsin-sensitive cGMP 3',5'-cyclic phosphodiesterase subunit gamma: PDE6G (137841680); retinal cone rhodopsin-sensitive cGMP 3',5'-cyclic phosphodiesterase subunit gamma: PDE6H (137849345); high affinity cGMP-specific 3',5'-cyclic phosphodiesterase 9: PDE9A (137857853); cGMP-specific 3',5'-cyclic phosphodiesterase: PDE5A (137855903); cGMP-dependent 3',5'-cyclic phosphodiesterase: PDE2A (137857924); cAMP and cAMP-inhibited cGMP 3',5'-cyclic phosphodiesterase 10: PDE10A (137854007); cGMP-inhibited 3',5'-cyclic phosphodiesterase A: PDE3A (137843702).
Guanine <=> GMP. GMP + Diphosphate <=> Guanine + 5-Phospho-alpha-D-ribose 1-diphosphate (R01229, EC 2.4.2.8). Catalysed by hypoxanthine phosphoribosyltransferase: 137861895, HPRT1 (137863804).
Xanthine <=> Xanthosine 5'-phosphate. Xanthosine 5'-phosphate + Diphosphate <=> Xanthine + 5-Phospho-alpha-D-ribose 1-diphosphate (R02142, EC 2.4.2.8). Catalysed by hypoxanthine phosphoribosyltransferase: 137861895, HPRT1.
Xanthosine 5'-phosphate <=> Xanthosine. Xanthosine 5'-phosphate + H2O <=> Xanthosine + Orthophosphate (R02719, EC 3.1.3.5). Catalysed by 5'-nucleotidase: NT5C1A, 137845166, NT5C1B, 137857212, NT5C2, NT5M; 5'-nucleotidase: NT5E.
1,7-Dimethylxanthine <=> 1,7-Dimethyluric acid. 1,7-Dimethylxanthine + Oxygen + H2O <=> 1,7-Dimethyluric acid + Hydrogen peroxide (R07977, EC 1.17.3.2). Catalysed by xanthine dehydrogenase/oxidase: XDH.
dGTP <=> dGMP. dGTP + H2O <=> dGMP + Diphosphate (R01855, EC 3.6.1.-). Catalysed by XTP/dITP diphosphohydrolase: ITPA (137860456).
Deoxyguanosine <=> dGMP. ATP + Deoxyguanosine <=> ADP + dGMP (R01967, EC 2.7.1.113). Catalysed by deoxycitidine/deoxyadenosine/deoxyguanosine kinase: DCK (137855165), 137864547; deoxyguanosine kinase: DGUOK (137845254).
Deoxyguanosine <=> dGMP. dGMP + H2O <=> Deoxyguanosine + Orthophosphate (R01968, EC 3.1.3.5, 3.1.3.89). Catalysed by 5'-nucleotidase: NT5C1A, 137845166, NT5C1B, 137857212, NT5C2, NT5M; 5'-deoxynucleotidase: HDDC2 (137854291); 5'-nucleotidase: NT5E.
Dihydrofolate <=> Folate. Dihydrofolate + NAD+ <=> Folate + NADH + H+ (R02235, EC 1.5.1.3). Catalysed by dihydrofolate reductase: DHFR.
Folate <=> Tetrahydrofolate. Tetrahydrofolate + 2 NAD+ <=> Folate + 2 NADH + 2 H+ (R00937, EC 1.5.1.3). Catalysed by dihydrofolate reductase: DHFR.
Tetrahydrofolate <=> 10-Formyltetrahydrofolate. 10-Formyltetrahydrofolate + NADP+ + H2O <=> Tetrahydrofolate + CO2 + NADPH + H+ (R00941, EC 1.5.1.6). Catalysed by formyltetrahydrofolate dehydrogenase: ALDH1L2 (137846418).
5,10-Methylenetetrahydrofolate <=> 5-Methyltetrahydrofolate. 5-Methyltetrahydrofolate + NADP+ <=> 5,10-Methylenetetrahydrofolate + NADPH + H+ (R01224, EC 1.5.1.53). Catalysed by methylenetetrahydrofolate reductase (NADPH): MTHFR (137843222).
Folinic acid <=> 5,10-Methenyltetrahydrofolate. ATP + Folinic acid + H+ <=> ADP + Orthophosphate + 5,10-Methenyltetrahydrofolate (R02301, EC 6.3.3.2). Catalysed by 5-formyltetrahydrofolate cyclo-ligase: MTHFS (137862996).
Tetrahydrofolate <=> 10-Formyltetrahydrofolate. L-Methionyl-tRNA + 10-Formyltetrahydrofolate <=> Tetrahydrofolate + N-Formylmethionyl-tRNA (R03940, EC 2.1.2.9). Catalysed by methionyl-tRNA formyltransferase: MTFMT (137862796).
Tetrahydrofolate <=> 5,10-Methenyltetrahydrofolate. 5'-Phosphoribosylglycinamide + 5,10-Methenyltetrahydrofolate + H2O <=> 5'-Phosphoribosyl-N-formylglycinamide + Tetrahydrofolate (R04326, EC 2.1.2.2). Catalysed by phosphoribosylamine--glycine ligase / phosphoribosylglycinamide formyltransferase / phosphoribosylformylglycinamidine cyclo-ligase: 137859617, GART.
Folate <=> Tetrahydrofolate. Tetrahydrofolate + 2 NADP+ <=> Folate + 2 NADPH + 2 H+ (R00940, EC 1.5.1.3). Catalysed by dihydrofolate reductase: DHFR.
Dihydrofolate <=> Folate. Dihydrofolate + NADP+ <=> Folate + NADPH + H+ (R02236, EC 1.5.1.3). Catalysed by dihydrofolate reductase: DHFR.
L-Methionine <=> 4-Methylthio-2-oxobutanoic acid. L-Methionine + H2O + Oxygen <=> 4-Methylthio-2-oxobutanoic acid + Ammonia + Hydrogen peroxide (R00648, EC 1.4.3.2). Catalysed by L-amino-acid oxidase: IL4I1.
Thiosulfate <=> Sulfite. Thiosulfate + Cyanide ion <=> Sulfite + Thiocyanate (R01931, EC 2.8.1.1). Catalysed by thiosulfate/3-mercaptopyruvate sulfurtransferase: MPST, TST.
ADP <=> AMP. ADP + H2O <=> AMP + Orthophosphate (R00122, EC 3.6.1.5). Catalysed by apyrase: ENTPD8, 137842769, 137842770, ENTPD3, ENTPD1.
AMP <=> Adenosine. ATP + Adenosine <=> ADP + AMP (R00185, EC 2.7.1.20). Catalysed by adenosine kinase: ADK (137859827).
AMP <=> Adenine. AMP + Diphosphate <=> Adenine + 5-Phospho-alpha-D-ribose 1-diphosphate (R00190, EC 2.4.2.7). Catalysed by adenine phosphoribosyltransferase: APRT (137862176).
P1,P4-Bis(5'-adenosyl)tetraphosphate <=> ATP. P1,P4-Bis(5'-adenosyl)tetraphosphate + H2O <=> ATP + AMP (R00184, EC 3.6.1.17). Catalysed by bis(5'-nucleosidyl)-tetraphosphatase: NUDT2 (137848249).
ATP <=> AMP. ATP + H2O <=> AMP + Diphosphate (R00087, EC 3.6.1.9). Catalysed by ectonucleotide pyrophosphatase/phosphodiesterase family member 1/3: ENPP1, ENPP3.
ATP <=> 3',5'-Cyclic AMP. ATP <=> 3',5'-Cyclic AMP + Diphosphate (R00089, EC 4.6.1.1). Catalysed by adenylate cyclase 1: ADCY1; adenylate cyclase 2: ADCY2; adenylate cyclase 3: ADCY3; adenylate cyclase 5: ADCY5; adenylate cyclase 6: ADCY6; adenylate cyclase 7: ADCY7; adenylate cyclase 8: ADCY8; adenylate cyclase 9: ADCY9.
3',5'-Cyclic AMP <=> AMP. 3',5'-Cyclic AMP + H2O <=> AMP (R00191, EC 3.1.4.17, 3.1.4.53). Catalysed by cAMP-specific phosphodiesterase 4: PDE4C (137844873), PDE4D (137847822), PDE4B (137860042); cGMP-inhibited 3',5'-cyclic phosphodiesterase B: PDE3B; dual 3',5'-cyclic-AMP and -GMP phosphodiesterase 11: PDE11A; calcium/calmodulin-dependent 3',5'-cyclic nucleotide phosphodiesterase: PDE1B, PDE1C, PDE1A; cGMP-dependent 3',5'-cyclic phosphodiesterase: PDE2A; high affinity cAMP-specific 3',5'-cyclic phosphodiesterase 7: PDE7A (137851139), PDE7B (137854208); high affinity cAMP-specific and IBMX-insensitive 3',5'-cyclic phosphodiesterase 8: PDE8B (137847862), 137863315; cAMP and cAMP-inhibited cGMP 3',5'-cyclic phosphodiesterase 10: PDE10A; cGMP-inhibited 3',5'-cyclic phosphodiesterase A: PDE3A.
dATP <=> dADP. dATP + Pyruvate <=> dADP + Phosphoenolpyruvate (R01138, EC 2.7.1.40). Catalysed by pyruvate kinase: PKM.
dADP <=> dAMP. ATP + dAMP <=> ADP + dADP (R01547, EC 2.7.4.3). Catalysed by adenylate kinase: AK6.
dAMP <=> Deoxyadenosine. dAMP + H2O <=> Deoxyadenosine + Orthophosphate (R02088, EC 3.1.3.5, 3.1.3.89). Catalysed by 5'-nucleotidase: NT5C1A, 137845166, NT5C1B, 137857212, NT5C2, NT5M; 5'-deoxynucleotidase: HDDC2; 5'-nucleotidase: NT5E.
Deoxyadenosine <=> Deoxyinosine. Deoxyadenosine + H2O <=> Deoxyinosine + Ammonia (R02556, EC 3.5.4.4). Catalysed by adenosine deaminase: ADA.
dAMP <=> Deoxyadenosine. ATP + Deoxyadenosine <=> ADP + dAMP (R02089, EC 2.7.1.76). Catalysed by deoxycitidine/deoxyadenosine/deoxyguanosine kinase: DCK, 137864547.
Sulfite <=> Sulfate. Sulfite + Oxygen + H2O <=> Sulfate + Hydrogen peroxide (R00533, EC 1.8.3.1). Catalysed by sulfite oxidase: SUOX (137845991).
Hydrogen sulfide <=> S-Sulfanylglutathione. Hydrogen sulfide + Glutathione + Quinone <=> S-Sulfanylglutathione + Hydroquinone (R11929, EC 1.8.5.8). Catalysed by eukaryotic sulfide quinone oxidoreductase: SQOR (137863183).
Cob(I)yrinate a,c diamide <=> Adenosyl cobyrinate a,c diamide. Cob(I)yrinate a,c diamide + ATP <=> Adenosyl cobyrinate a,c diamide + Triphosphate (R05220, EC 2.5.1.17). Catalysed by cob(I)alamin adenosyltransferase: MMAB.
1-(5'-Phosphoribosyl)-5-amino-4-imidazolecarboxamide <=> 5-Amino-4-imidazolecarboxyamide. 1-(5'-Phosphoribosyl)-5-amino-4-imidazolecarboxamide + Diphosphate <=> 5-Amino-4-imidazolecarboxyamide + 5-Phospho-alpha-D-ribose 1-diphosphate (R04378, EC 2.4.2.7). Catalysed by adenine phosphoribosyltransferase: APRT.
IMP <=> Hypoxanthine. IMP + Diphosphate <=> Hypoxanthine + 5-Phospho-alpha-D-ribose 1-diphosphate (R01132, EC 2.4.2.8). Catalysed by hypoxanthine phosphoribosyltransferase: 137861895, HPRT1.
IMP <=> GMP. IMP + Ammonia + NADP+ <=> GMP + NADPH + H+ (R01134, EC 1.7.1.7). Catalysed by GMP reductase: GMPR (137852740).
Dimethylallyl diphosphate <=> tRNA containing 6-isopentenyladenosine. Dimethylallyl diphosphate + tRNA adenine <=> Diphosphate + tRNA containing 6-isopentenyladenosine (R01122, EC 2.5.1.75). Catalysed by tRNA dimethylallyltransferase: TRIT1 (137843046).
3-Methyl-2-oxobutanoic acid <=> [Dihydrolipoyllysine-residue (2-methylpropanoyl)transferase] S-(2-methylpropanoyl)dihydrolipoyllysine. 3-Methyl-2-oxobutanoic acid + Enzyme N6-(lipoyl)lysine <=> [Dihydrolipoyllysine-residue (2-methylpropanoyl)transferase] S-(2-methylpropanoyl)dihydrolipoyllysine + CO2 (R01701, EC 1.2.4.4). Catalysed by 2-oxoisovalerate dehydrogenase E1 component subunit alpha: BCKDHA; 2-oxoisovalerate dehydrogenase E1 component subunit beta: BCKDHB.
2-Oxobutanoate <=> 2-(alpha-Hydroxypropyl)thiamine diphosphate. 2-Oxobutanoate + Thiamin diphosphate <=> 2-(alpha-Hydroxypropyl)thiamine diphosphate + CO2 (R10996, EC 1.2.4.4). Catalysed by 2-oxoisovalerate dehydrogenase E1 component subunit alpha: BCKDHA; 2-oxoisovalerate dehydrogenase E1 component subunit beta: BCKDHB.
2-(alpha-Hydroxypropyl)thiamine diphosphate <=> Enzyme N6-(S-propyldihydrolipoyl)lysine. 2-(alpha-Hydroxypropyl)thiamine diphosphate + Enzyme N6-(lipoyl)lysine <=> Enzyme N6-(S-propyldihydrolipoyl)lysine + Thiamin diphosphate (R10997, EC 1.2.4.4). Catalysed by 2-oxoisovalerate dehydrogenase E1 component subunit alpha: BCKDHA; 2-oxoisovalerate dehydrogenase E1 component subunit beta: BCKDHB.
(S)-3-Methyl-2-oxopentanoic acid <=> [Dihydrolipoyllysine-residue (2-methylpropanoyl)transferase] S-(2-methylbutanoyl)dihydrolipoyllysine. (S)-3-Methyl-2-oxopentanoic acid + Enzyme N6-(lipoyl)lysine <=> [Dihydrolipoyllysine-residue (2-methylpropanoyl)transferase] S-(2-methylbutanoyl)dihydrolipoyllysine + CO2 (R04225, EC 1.2.4.4). Catalysed by 2-oxoisovalerate dehydrogenase E1 component subunit alpha: BCKDHA; 2-oxoisovalerate dehydrogenase E1 component subunit beta: BCKDHB.
(S)-2-Methylbutanoyl-CoA <=> [Dihydrolipoyllysine-residue (2-methylpropanoyl)transferase] S-(2-methylbutanoyl)dihydrolipoyllysine. (S)-2-Methylbutanoyl-CoA + Enzyme N6-(dihydrolipoyl)lysine <=> CoA + [Dihydrolipoyllysine-residue (2-methylpropanoyl)transferase] S-(2-methylbutanoyl)dihydrolipoyllysine (R03174, EC 2.3.1.168). Catalysed by 2-oxoisovalerate dehydrogenase E2 component (dihydrolipoyl transacylase): DBT.
D-Fructose <=> D-Fructose 1-phosphate. ATP + D-Fructose <=> ADP + D-Fructose 1-phosphate (R00866, EC 2.7.1.3). Catalysed by ketohexokinase: KHK (137855052).
D-Fructose 1-phosphate <=> Glycerone phosphate. D-Fructose 1-phosphate <=> Glycerone phosphate + D-Glyceraldehyde (R02568, EC 4.1.2.13). Catalysed by fructose-bisphosphate aldolase, class I: ALDOC, ALDOB, ALDOA.
alpha-D-Glucose <=> beta-D-Glucose (R01602, EC 5.1.3.3). Catalysed by aldose 1-epimerase: GALM.
beta-D-Glucose <=> beta-D-Glucose 6-phosphate. ATP + beta-D-Glucose <=> ADP + beta-D-Glucose 6-phosphate (R01600, EC 2.7.1.2). Catalysed by glucokinase: GCK.
beta-D-Glucose <=> beta-D-Glucose 6-phosphate. beta-D-Glucose + ADP <=> beta-D-Glucose 6-phosphate + AMP (R09086, EC 2.7.1.147). Catalysed by ADP-dependent glucokinase: ADPGK.
alpha-D-Glucose <=> Dextrin. Dextrin + H2O <=> D-Glucose + Dextrin (R01791, EC 3.2.1.3). Catalysed by maltase-glucoamylase: 137848985, SI (137860936).
alpha-D-Glucose 6-phosphate <=> alpha-D-Glucose. alpha-D-Glucose 6-phosphate + H2O <=> alpha-D-Glucose + Orthophosphate (R01788, EC 3.1.3.9). Catalysed by glucose-6-phosphatase: G6PC1 (137844433), G6PC2 (137858687).
(Man)1 (Ser/Thr)1 <=> (GlcNAc)1 (Man)1 (Ser/Thr)1. UDP-N-acetyl-D-glucosamine + G13027 <=> UDP + G13026 (R07619, EC 2.4.1.-). Catalysed by beta-1,2-N-acetylglucosaminyltransferase: POMGNT1 (137860090).
(GlcNAc)1 (Man)1 (Ser/Thr)1 <=> (GlcNAc)2 (Man)1 (Ser/Thr)1. UDP-N-acetyl-D-glucosamine + G13026 <=> UDP + G13028 (R07621, EC 2.4.1.-). Catalysed by mannosyl alpha-1,6-glycoprotein beta-1,6-N-acetyl-glucosaminyltransferase, isozyme B: MGAT5B.
CTP <=> CMP. CTP + H2O <=> CMP + Diphosphate (R00515, EC 3.6.1.9, 3.6.1.-). Catalysed by ectonucleotide pyrophosphatase/phosphodiesterase family member 1/3: ENPP1, ENPP3; putative bifunctional nucleoside triphosphate pyrophosphatase / methyltransferase: ASMTL (137856455).
CMP <=> Cytidine. CMP + H2O <=> Cytidine + Orthophosphate (R00511, EC 3.1.3.5). Catalysed by 5'-nucleotidase: NT5C1A, 137845166, NT5C1B, 137857212, NT5C2, NT5M; 5'-nucleotidase: NT5E.
Cytidine <=> Uridine. Cytidine + H2O <=> Uridine + Ammonia (R01878, EC 3.5.4.5). Catalysed by cytidine deaminase: CDA (137843453).
Malonate <=> Malonyl-CoA. ATP + Malonate + CoA <=> AMP + Diphosphate + Malonyl-CoA (R12300, EC 6.2.1.76, 6.2.1.-). Catalysed by malonyl-CoA/methylmalonyl-CoA synthetase: ACSF3.
Uracil <=> Pseudouridine 5'-phosphate. Uracil + D-Ribose 5-phosphate <=> Pseudouridine 5'-phosphate + H2O (R01055, EC 4.2.1.70). Catalysed by pseudouridylate synthase / pseudouridine kinase: 137845724.
CMP <=> Cytidine. ATP + Cytidine <=> ADP + CMP (R00513, EC 2.7.1.48). Catalysed by uridine kinase: UCK1 (137842540), 137855057, UCK2 (137860375), UCKL1 (137865690).
CMP <=> Cytidine. UTP + Cytidine <=> UDP + CMP (R00516). Catalysed by uridine kinase: UCK1, 137855057, UCK2, UCKL1.
CMP <=> Cytidine. GTP + Cytidine <=> GDP + CMP (R00517, EC 2.7.1.48). Catalysed by uridine kinase: UCK1, 137855057, UCK2, UCKL1.
CMP <=> Cytidine. dATP + Cytidine <=> dADP + CMP (R01548). Catalysed by uridine kinase: UCK1, 137855057, UCK2, UCKL1.
CMP <=> Cytidine. dGTP + Cytidine <=> dGDP + CMP (R02091). Catalysed by uridine kinase: UCK1, 137855057, UCK2, UCKL1.
CMP <=> Cytidine. dCTP + Cytidine <=> dCDP + CMP (R02371). Catalysed by uridine kinase: UCK1, 137855057, UCK2, UCKL1.
CMP <=> Cytidine. dUTP + Cytidine <=> dUDP + CMP (R02372). Catalysed by uridine kinase: UCK1, 137855057, UCK2, UCKL1.
CTP <=> CDP. CTP + H2O <=> CDP + Orthophosphate (R00569, EC 3.6.1.5). Catalysed by apyrase: ENTPD8, 137842769, 137842770, ENTPD3, ENTPD1.
CDP <=> CMP. ATP + CMP <=> ADP + CDP (R00512, EC 2.7.4.14). Catalysed by UMP-CMP kinase: CMPK1.
CDP <=> CMP. CDP + H2O <=> CMP + Orthophosphate (R00514, EC 3.6.1.5). Catalysed by apyrase: ENTPD8, 137842769, 137842770, ENTPD3, ENTPD1.
UTP <=> UDP. UTP + H2O <=> UDP + Orthophosphate (R00159, EC 3.6.1.5). Catalysed by apyrase: ENTPD8, 137842769, 137842770, ENTPD3, ENTPD1.
dUDP <=> dUMP. ATP + dUMP <=> ADP + dUDP (R02098, EC 2.7.4.9). Catalysed by dTMP kinase: DTYMK.
dUMP <=> dCMP. dCMP + H2O <=> dUMP + Ammonia (R01663, EC 3.5.4.12). Catalysed by dCMP deaminase: DCTD (137856207).
L-Lysine + Biotin <=> Biocytin. Biocytin + H2O <=> Biotin + L-Lysine (R01077, EC 3.5.1.12). Catalysed by biotinidase: BTD (137852502).
D-Proline <=> 1-Pyrroline-2-carboxylate. D-Proline + Oxygen <=> 1-Pyrroline-2-carboxylate + Hydrogen peroxide (R02894, EC 1.4.3.3). Catalysed by D-amino-acid oxidase: DAO.
Cadaverine <=> 5-Aminopentanal. Cadaverine + H2O + Oxygen <=> 5-Aminopentanal + Ammonia + Hydrogen peroxide (R06740, EC 1.4.3.21). Catalysed by primary-amine oxidase: 137844415.
(S)-2,3,4,5-Tetrahydropyridine-2-carboxylate <=> L-Pipecolate. L-Pipecolate + Oxygen <=> (S)-2,3,4,5-Tetrahydropyridine-2-carboxylate + Hydrogen peroxide (R02204, EC 1.5.3.7). Catalysed by sarcosine oxidase / L-pipecolate oxidase: PIPOX.
D-Serine <=> Pyruvate. D-Serine <=> Pyruvate + Ammonia (R00221, EC 4.3.1.18). Catalysed by D-serine ammonia-lyase: 137851991.
L-Serine <=> Dehydroalanine. L-Serine <=> Dehydroalanine + H2O (R00590, EC 4.3.1.17). Catalysed by L-serine/L-threonine ammonia-lyase: SDSL.
L-Serine <=> 5,10-Methylenetetrahydromethanopterin. L-Serine + 5,6,7,8-Tetrahydromethanopterin <=> 5,10-Methylenetetrahydromethanopterin + Glycine + H2O (R09099, EC 2.1.2.1). Catalysed by glycine hydroxymethyltransferase: SHMT2, SHMT1.
Uroporphyrinogen I <=> Coproporphyrinogen I. Uroporphyrinogen I <=> Coproporphyrinogen I + 4 CO2 (R04972, EC 4.1.1.37). Catalysed by uroporphyrinogen decarboxylase: UROD.
Heme <=> Biliverdin. Heme + 3 [Reduced NADPH---hemoprotein reductase] + 3 Oxygen <=> Biliverdin + CO + Fe2+ + 3 [Oxidized NADPH---hemoprotein reductase] + 3 H2O (R00311, EC 1.14.14.18). Catalysed by heme oxygenase 1: HMOX1 (137846909).
Heme <=> Cytochrome c. Cytochrome c <=> Apocytochrome c + Heme (R02480, EC 4.4.1.17). Catalysed by cytochrome c heme-lyase: HCCS (137860708).
Heme <=> Heme O. Heme + H2O + trans,trans-Farnesyl diphosphate <=> Heme O + Diphosphate (R07411, EC 2.5.1.141). Catalysed by heme o synthase: COX10 (137841542).
